997879.7 (emmamglass/PATHGENN): Selenocompound metabolism
Organism: Bacteroides fragilis CL03T12C07
6 reactions and 28 genes.
The model file names no subsystems; reactions are grouped by the subsystem or pathway that their identifiers have in BiGG, VMH, KEGG or MetaCyc, so a group may be only a fragment of its pathway.
Identifiers like mgro:FZ046_18450 are KEGG genes, often of other species, which seem to stand in for this genome's matching genes.

1. Hydrogen selenide:NADP+ oxidoreductase, EC 1.8.1.-, 1.8.1.9
   Selenite + 3 NADPH + 4 H+ <=> Selenide + 3 H2O + 3 NADP  (cytosol)
   Genes: mgro:FZ046_18450 or tfa:BW733_11380 or tnr:Thena_0898 or riv:Riv7116_3851 or bfr:BF1035 or mthn:4412656_02447 or mxe:MYXE_28560 or bprs:CK3_07190 or myn:MyAD_13165

2. Selenide,Water Dikinase, EC 2.7.9.3
   H2O + ATP + Selenide <=> Selenophosphate + Phosphate + AMP + H+  (cytosol)
   Genes: bmed:GYM46_14115

3. methaneselenol:NADP+ oxidoreductase, EC 1.8.1.9
   Methylselenic acid + 2 NADPH + 3 H+ <=> Methaneselenol + 2 H2O + 2 NADP  (cytosol)
   Genes: mgro:FZ046_18450 or tfa:BW733_11380 or tnr:Thena_0898 or riv:Riv7116_3851 or bfr:BF1035 or mthn:4412656_02447 or mxe:MYXE_28560 or bprs:CK3_07190 or myn:MyAD_13165

4. ATP:selenate adenylyltransferase, EC 2.7.7.4
   Selenate + ATP <=> PPi + Adenylylselenate  (cytosol)
   Genes: aol:S58_11700 or fer:FNB15_04195 or taz:TREAZ_1731 or alus:STSP2_00020 or fte:Fluta_3921 or thap:FNC98_04310 or bfr:BF1669 or bfr:BF1668 or bbt:BBta_6984 or rpb:RPB_1042

5. Selenocystathionine L-homocysteine-lyase (deaminating), EC 4.4.1.8
   Selenocystathionine + H2O <=> NH3 + Pyruvate + Selenohomocysteine  (cytosol)
   Genes: bfg:BF638R_2189 or bfr:BF0990

6. 5-methyltetrahydropteroyltri-L-glutamate:L-selenohomocysteine Se-methyltransferase, EC 2.1.1.13, 2.1.1.14
   Selenohomocysteine + 5-Methyltetrahydropteroyltri-L-glutamate <=> Selenomethionine + Tetrahydropteroyltri-L-glutamate  (cytosol)
   Genes: bfs:BF9343_2611 or dtu:Dtur_0729 or bfs:BF9343_2953 or daa:AKL17_2636 or glo:Glov_2133 or parc:CI960_12965

Genes: bfs:BF9343_2611, dtu:Dtur_0729, bfs:BF9343_2953, daa:AKL17_2636, glo:Glov_2133, parc:CI960_12965, mgro:FZ046_18450, tfa:BW733_11380, tnr:Thena_0898, riv:Riv7116_3851, bfr:BF1035, mthn:4412656_02447, mxe:MYXE_28560, bprs:CK3_07190, myn:MyAD_13165, aol:S58_11700, fer:FNB15_04195, taz:TREAZ_1731, alus:STSP2_00020, fte:Fluta_3921, thap:FNC98_04310, bfr:BF1669, bfr:BF1668, bbt:BBta_6984, rpb:RPB_1042, bfg:BF638R_2189, bfr:BF0990, bmed:GYM46_14115